MAG4 (Sahak212/metabolic_models): phosphopantothenate biosynthesis III (archaebacteria)
Organism: an organism or community that the file does not name
3 reactions and 2 genes.

reaction | equation | compartment | EC | gene rule | PMID
2-dehydropantoate formaldehyde-lyase (3-methyl-2-oxobutanoate-forming) | Formaldehyde + 3-Methyl-2-oxobutanoate → 2-Dehydropantoate | cytosol | 2.1.2.11 | contig_2_986185_986991 | -
5,10-Methylenetetrahydrofolate:3-methyl-2-oxobutanoate hydroxymethyltransferase | H2O + 5-10-Methylenetetrahydrofolate + 3-Methyl-2-oxobutanoate ⇌ Tetrahydrofolate + 2-Dehydropantoate | cytosol | 2.1.2.11 | contig_2_986185_986991 | -
(R)-4-phosphopantoate:beta-alanine ligase (AMP-forming) | ATP + beta-Alanine + (2R)-2-hydroxy-3,3-dimethyl-4-(phosphonatooxy)butanoate → PPi + 2 H+ + AMP + 4-phosphopantothenate | cytosol | 6.3.2.36 | contig_2_987157_987993 | -

Genes: contig_2_986185_986991, contig_2_987157_987993